Achromobacter xylosoxidans GCA_001299195.1 (cristalzucsd/Achromobacter_xylosoxidans), a genome-scale metabolic model of Achromobacter xylosoxidans: subsystems with one or two reactions
The model file names no subsystems; reactions are grouped by the subsystem or pathway that their identifiers have in BiGG, VMH, KEGG or MetaCyc, so a group may be only a fragment of its pathway.

Butanoate metabolism
1. HCO3 equilibration reaction (HCO3E), EC 4.2.1.1
   H2O + CO2 ⇌ H+ + Bicarbonate  (cytoplasm)
   Genes: G_CUI54759__46__1 [CUI54759.1] or G_CUJ49457__46__1 [CUJ49457.1]

Nucleotides and nucleic acids
1. Uricase (URIC), EC 1.7.3.3
   O2 + 2 H2O + Urate → Hydrogen peroxide + CO2 + Allantoin  (cytoplasm)
   Genes: G_CUJ10780__46__1 [CUJ10780.1]

Glycine, serine and threonine metabolism
1. Betaine-aldehyde dehydrogenase (BETALDHx), EC 1.2.1.8
   NAD+ + H2O + Betaine aldehyde → 2 H+ + Glycine betaine + NADH  (cytoplasm)
   Genes: G_CUJ26079__46__1 [CUJ26079.1]

Alternate Carbon and Nitrogen source, Amines and Polyamines Metabolism
1. Betaine-aldehyde dehydrogenase (BETALDHy), EC 1.2.1.8
   NADP+ + H2O + Betaine aldehyde → 2 H+ + Glycine betaine + NADPH  (cytoplasm)
   Genes: G_CUJ26079__46__1 [CUJ26079.1]

Sulfite metabolism
1. Cyanide sulfurtransferase (CYANST), EC 2.8.1.1
   Hydrogen cyanide + Thiosulfate → Thiocyanate + H+ + Sulfite  (cytoplasm)
   Genes: G_CUJ35650__46__1 [CUJ35650.1] or G_CUI53908__46__1 [CUI53908.1]

ROS Detoxification
1. Superoxide dismutase (SPODM), EC 1.15.1.1
   2 H+ + 2 Superoxide anion → O2 + Hydrogen peroxide  (cytoplasm)
   Genes: G_CUI26680__46__1 [CUI26680.1] or G_CUI26680__46__1 [CUI26680.1] or G_CUI34548__46__1 [CUI34548.1] or G_CUI95977__46__1 [CUI95977.1]
2. Catalase (CAT), EC 1.11.1.21, 1.11.1.6
   2 Hydrogen peroxide → O2 + 2 H2O  (cytoplasm)
   Genes: G_CUI38922__46__1 [CUI38922.1] or G_CUJ45368__46__1 [CUJ45368.1] or G_CUJ45368__46__1 [CUJ45368.1]

Other Amino Acid Metabolism
1. Choline dehydrogenase (CHOLD), EC 1.1.1.1
   NAD+ + Choline → H+ + Betaine aldehyde + NADH  (cytoplasm)
   Genes: G_CUI49616__46__1 [CUI49616.1] or G_CUJ17987__46__1 [CUJ17987.1] or G_CUI72085__46__1 [CUI72085.1]

Alternate Carbon
1. Trans-aconitate methyltransferase (ACONMT), EC 2.1.1.144
   S-Adenosyl-L-methionine + Trans-Aconitate → S-Adenosyl-L-homocysteine + E-3-carboxy-2-pentenedioate 6-methyl ester  (cytoplasm)
   Genes: G_CUJ01248__46__1 [CUJ01248.1]
2. Aconitate isomerase (spontaneous) (ACONIs), EC 5.3.3.7
   Trans-Aconitate ⇌ Cis-Aconitate  (cytoplasm)
   Genes: none (spontaneous)

Biomass and maintenance functions
1. ATP maintenance requirement (ATPM), EC 3.6.1.5, 3.6.3.34, 3.6.3.20, 3.6.3.53, 3.6.3.8, 3.6.3.32, 3.6.4.12, 3.6.3.48, 3.6.3.40, 3.6.3.9, 3.6.3.23, 3.6.3.22, 3.6.3.54, 3.6.3.1, 3.6.1.8, 3.6.3.29, 3.6.3.17, 3.6.3.50, 3.6.3.39, 3.6.3.19, 3.6.3.4, 3.6.3.35, 3.6.3.16, 3.6.4.4, 3.6.3.37, 3.6.4.8, 3.6.3.31, 3.6.3.6, 3.6.4.5, 3.6.3.52, 3.6.3.2, 3.6.3.14, 3.6.3.51, 3.6.3.25, 3.6.3.38, 3.6.3.33, 3.6.3.43, 3.6.4.10, 3.6.4.13, 3.6.3.3, 3.6.3.10, 3.6.3.24, 3.6.3.44, 3.6.3.15, 3.6.3.5, 3.6.1.3, 3.6.1.15, 3.6.4.2, 3.6.4.3, 3.6.3.42, 3.6.3.11, 3.6.3.28, 3.6.3.30, 3.6.4.1, 3.6.4.11, 3.6.3.47, 3.6.4.6, 3.6.3.36, 3.6.3.21, 3.6.3.12, 3.6.3.18, 3.6.3.26, 3.6.3.27, 3.6.3.7, 3.6.4.9, 3.6.4.7, 3.6.3.46, 3.6.3.41, 3.6.3.49
   ATP + H2O → H+ + ADP + Phosphate  (cytoplasm)
2. Nucleoside-triphosphatase (ATP) (NTP1), EC 3.6.1.5, 3.6.3.34, 3.6.3.20, 3.6.3.53, 3.6.3.8, 3.6.3.32, 3.6.4.12, 3.6.3.48, 3.6.3.40, 3.6.3.9, 3.6.3.23, 3.6.3.22, 3.6.3.54, 3.6.3.1, 3.6.1.8, 3.6.3.29, 3.6.3.17, 3.6.3.50, 3.6.3.39, 3.6.3.19, 3.6.3.4, 3.6.3.35, 3.6.3.16, 3.6.4.4, 3.6.3.37, 3.6.4.8, 3.6.3.31, 3.6.3.6, 3.6.4.5, 3.6.3.52, 3.6.3.2, 3.6.3.14, 3.6.3.51, 3.6.3.25, 3.6.3.38, 3.6.3.33, 3.6.3.43, 3.6.4.10, 3.6.4.13, 3.6.3.3, 3.6.3.10, 3.6.3.24, 3.6.3.44, 3.6.3.15, 3.6.3.5, 3.6.1.3, 3.6.1.15, 3.6.4.2, 3.6.4.3, 3.6.3.42, 3.6.3.11, 3.6.3.28, 3.6.3.30, 3.6.4.1, 3.6.4.11, 3.6.3.47, 3.6.4.6, 3.6.3.36, 3.6.3.21, 3.6.3.12, 3.6.3.18, 3.6.3.26, 3.6.3.27, 3.6.3.7, 3.6.4.9, 3.6.4.7, 3.6.3.46, 3.6.3.41, 3.6.3.49
   ATP + H2O → H+ + ADP + Phosphate  (cytoplasm)
   Genes: G_CUJ20724__46__1 [CUJ20724.1] or G_CUJ09395__46__1 [CUJ09395.1]

Selenoamino acid metabolism
1. Selenophosphate synthase (SELNPS), EC 2.7.9.3
   ATP + H2O + Selenide → Phosphate + AMP + Selenophosphate  (cytoplasm)
   Genes: G_CUJ07825__46__1 [CUJ07825.1]

Cofactor and Prosthetic Group Metabolism
1. Hydrogen peroxide reductase (thioredoxin) (THIORDXi), EC 1.11.1.15, 1.11.1.16
   Hydrogen peroxide + Reduced thioredoxin → Oxidized thioredoxin + 2 H2O  (cytoplasm)
   Genes: (G_CUI86860__46__1 [CUI86860.1] and G_CUI86844__46__1 [CUI86844.1]) or G_CUI65176__46__1 [CUI65176.1] or G_CUJ45811__46__1 [CUJ45811.1] or G_CUI47457__46__1 [CUI47457.1] or G_CUI34017__46__1 [CUI34017.1] or G_CUI47179__46__1 [CUI47179.1]

Iron uptake and metabolism
1. Flavodoxin reductase (NADPH) (FLDR2)
   2 Flavodoxin semi oxidized + NADPH → 2 Flavodoxin reduced + H+ + NADP+  (cytoplasm)
   Genes: G_CUI86293__46__1 [CUI86293.1]

Benzoate degradation
1. 3-oxoadipyl-CoA thiolase (3OXCOAT), EC 2.3.1.16, 2.3.1.174
   3-Oxoadipyl-CoA + CoA → Acetyl-CoA + Succinyl-CoA  (cytoplasm)
   Genes: G_CUI88393__46__1 [CUI88393.1] or G_CUI82567__46__1 [CUI82567.1] or G_CUI26812__46__1 [CUI26812.1] or G_CUI37612__46__1 [CUI37612.1] or G_CUI37736__46__1 [CUI37736.1] or G_CUI42627__46__1 [CUI42627.1] or G_CUI42705__46__1 [CUI42705.1] or G_CUJ29656__46__1 [CUJ29656.1] or G_CUI34492__46__1 [CUI34492.1]

Glutathione metabolism
1. Glutathione peridoxase (GTHPi), EC 1.11.1.9
   2 Reduced glutathione + Hydrogen peroxide → 2 H2O + Oxidized glutathione  (cytoplasm)
   Genes: G_CUJ45811__46__1 [CUJ45811.1]

Terpenoid backbone biosynthesis
1. Hydroxymethylglutaryl-CoA lyase (HMGL), EC 4.1.3.4
   Hydroxymethylglutaryl CoA → Acetyl-CoA + Acetoacetate  (cytoplasm)
   Genes: G_CUI75401__46__1 [CUI75401.1]

Riboflavin metabolism
1. Acid phosphatase (FMN) (ACP1_FMN), EC 3.1.3.102, 3.1.3.2
   H2O + FMN → Phosphate + Riboflavin  (cytoplasm)
   Genes: G_CUI43280__46__1 [CUI43280.1]